One subsystem of SRR9220687.asm1 (Gibbons-Lab/2021_microbiome_course_data), a genome-scale metabolic model of an organism or community that the file does not name: 13 reactions and 10 genes.
The model file names no subsystems; reactions are grouped by the subsystem or pathway that their identifiers have in BiGG, VMH, KEGG or MetaCyc, so a group may be only a fragment of its pathway.

1. Beta-glucosidase, EC 3.2.1.21, 3.2.1.74
   Cellobiose + H2O ⇌ 2 D-Glucose  (cytosol)
   Genes: k141_14_231 or k141_14_235

2. Maltose 6  phosphate glucosidase, EC 3.2.1.122
   H2O + Maltose 6'-phosphate ⇌ D-Glucose 6-phosphate + D-Glucose  (cytosol)

3. FFSD_2
   H2O + Sucrose 6-phosphate → Beta-D-fructose + D-Glucose 6-phosphate  (cytosol)
   Genes: k141_14_189

4. Glycogen synthase  ADPGlc   4 units
   4 ADPglucose → 4 ADP + Glycogen 4 units linear glucan + 4 H+  (cytosol)

5. 1 4 alpha glucan branching enzyme  glyg4n   bglyg4n
   Glycogen 4 units linear glucan → Branching glycogen 4 units  (cytosol)
   Genes: k141_12_227

6. Glycogen debranching enzyme  bglyg4n   glyg4n
   Branching glycogen 4 units → Glycogen 4 units linear glucan  (cytosol)
   Genes: k141_12_245

7. Isoamylase
   Branching glycogen 4 units + H2O → Maltotetraose  (cytosol)
   Genes: k141_12_245

8. RXN-12960
   ATP + Maltose ⇌ ADP + H+ + Alpha-maltose 1-phosphate  (cytosol)
   Genes: k141_18_7

9. Maltosyltransferase  4 units specific
   2 Alpha-maltose 1-phosphate → Glycogen 4 units linear glucan + 2 Phosphate  (cytosol)
   Genes: k141_17_39

10. Alpha glucosidase, EC 3.2.1.20
   H2O + Maltose → 2 D-Glucose  (cytosol)
   Genes: k141_18_7 or k141_8_5

11. Maltose phosphorylase, EC 2.4.1.8
   Maltose + Phosphate → Beta D Glucose 1 phosphate + D-Glucose  (cytosol)

12. PGMT_2
   Beta D Glucose 1 phosphate → D-Glucose 6-phosphate  (cytosol)
   Genes: k141_12_497

13. MNXR86162
   Maltose + Phosphate → H2O + Maltose 6'-phosphate  (cytosol)
   Genes: k141_21_67

Subsystem: Starch and sucrose metabolism